Thiamine metabolism - Sphingobium sp. EP60837
KEGG pathway sphb00730
Organism: Sphingobium sp. EP60837 (Prokaryotes > Bacteria > Alphaproteobacteria > Sphingobium)
The steps and any description are KEGG's general ones. This genome's genes are matched to them by orthology.
Class: Metabolism > Metabolism of cofactors and vitamins

Thiamine biosynthesis, prokaryotes, AIR (+ DXP/tyrosine) => TMP/TPP (module M00127, partly present)
1) Sulfur-carrier protein => Adenylyl-[sulfur-carrier protein]. Reaction R07459. No gene is listed for this step.
2) Adenylyl-[sulfur-carrier protein] => Thiocarboxy-[sulfur-carrier protein]. Reaction R07461. No gene is listed for this step.
3) New starting compound: L-Tyrosine => Iminoglycine. Reaction R10246. No gene is listed for this step.
4) 1-Deoxy-D-xylulose 5-phosphate + Iminoglycine + Thiocarboxy-[sulfur-carrier protein] => 2-[(2R,5Z)-2-Carboxy-4-methylthiazol-5(2H)-ylidene]ethyl phosphate. 1-Deoxy-D-xylulose 5-phosphate + Iminoglycine + Thiocarboxy-[sulfur-carrier protein] <=> 2-[(2R,5Z)-2-Carboxy-4-methylthiazol-5(2H)-ylidene]ethyl phosphate + Sulfur-carrier protein + 2 H2O (R10247, EC 2.8.1.10). Catalysed by thiazole synthase: thiG (EP837_00898), EP837_03764.
5) 2-[(2R,5Z)-2-Carboxy-4-methylthiazol-5(2H)-ylidene]ethyl phosphate => 2-(2-Carboxy-4-methylthiazol-5-yl)ethyl phosphate. Reaction R09977. No gene is listed for this step.
6) New starting compound: Aminoimidazole ribotide => 4-Amino-2-methyl-5-(phosphooxymethyl)pyrimidine. Aminoimidazole ribotide + S-Adenosyl-L-methionine <=> 4-Amino-2-methyl-5-(phosphooxymethyl)pyrimidine + 5'-Deoxyadenosine + L-Methionine + Formate + CO (R03472, EC 4.1.99.17). Catalysed by phosphomethylpyrimidine synthase: thiC (EP837_01600), EP837_03765.
7) 4-Amino-2-methyl-5-(phosphooxymethyl)pyrimidine => 4-Amino-5-hydroxymethyl-2-methylpyrimidine diphosphate. ATP + 4-Amino-2-methyl-5-(phosphooxymethyl)pyrimidine <=> ADP + 4-Amino-5-hydroxymethyl-2-methylpyrimidine diphosphate (R04509, EC 2.7.4.7). Catalysed by hydroxymethylpyrimidine/phosphomethylpyrimidine kinase: thiD (EP837_02128).
8) 4-Amino-5-hydroxymethyl-2-methylpyrimidine diphosphate + 2-(2-Carboxy-4-methylthiazol-5-yl)ethyl phosphate => Thiamin monophosphate. 4-Amino-5-hydroxymethyl-2-methylpyrimidine diphosphate + 2-(2-Carboxy-4-methylthiazol-5-yl)ethyl phosphate <=> Thiamin monophosphate + Diphosphate + CO2 (R10712, EC 2.5.1.3). Catalysed by thiamine-phosphate pyrophosphorylase: thiE (EP837_01448), EP837_02355.
9) Thiamin monophosphate => Thiamin diphosphate. ATP + Thiamin monophosphate <=> ADP + Thiamin diphosphate (R00617, EC 2.7.4.16). Catalysed by thiamine-monophosphate kinase: thiL (EP837_01296), EP837_02822.

Thiamine salvage pathway, HMP/HET => TMP (module M00899, partly present)
1) 5-(2-Hydroxyethyl)-4-methylthiazole => 4-Methyl-5-(2-phosphooxyethyl)thiazole. Reaction R04448. No gene is listed for this step.
2) New starting compound: 4-Amino-5-hydroxymethyl-2-methylpyrimidine => 4-Amino-2-methyl-5-(phosphooxymethyl)pyrimidine. ATP + 4-Amino-5-hydroxymethyl-2-methylpyrimidine <=> ADP + 4-Amino-2-methyl-5-(phosphooxymethyl)pyrimidine (R03471, EC 2.7.1.49). Catalysed by hydroxymethylpyrimidine/phosphomethylpyrimidine kinase: thiD.
3) 4-Amino-2-methyl-5-(phosphooxymethyl)pyrimidine => 4-Amino-5-hydroxymethyl-2-methylpyrimidine diphosphate. Reaction R04509 (thiD), as in step 7 of module M00127.
4) 4-Amino-5-hydroxymethyl-2-methylpyrimidine diphosphate + 4-Methyl-5-(2-phosphooxyethyl)thiazole => Thiamin monophosphate. 4-Amino-5-hydroxymethyl-2-methylpyrimidine diphosphate + 4-Methyl-5-(2-phosphooxyethyl)thiazole <=> Diphosphate + Thiamin monophosphate (R03223, EC 2.5.1.3). Catalysed by thiamine-phosphate pyrophosphorylase: thiE, EP837_02355.

Further reactions
Thiamin diphosphate => Thiamin triphosphate. Thiamin diphosphate + ADP <=> Thiamin triphosphate + AMP (R11319, EC 2.7.4.3). Catalysed by adenylate kinase: EP837_01196.
D-Glyceraldehyde 3-phosphate + Pyruvate => 1-Deoxy-D-xylulose 5-phosphate. Pyruvate + D-Glyceraldehyde 3-phosphate <=> 1-Deoxy-D-xylulose 5-phosphate + CO2 (R05636, EC 2.2.1.7). Catalysed by 1-deoxy-D-xylulose-5-phosphate synthase: EP837_00518.
[Enzyme]-cysteine + L-Cysteine => [Enzyme]-S-sulfanylcysteine. [Enzyme]-cysteine + L-Cysteine <=> [Enzyme]-S-sulfanylcysteine + L-Alanine (R07460, EC 2.8.1.7). Catalysed by cysteine desulfurase: iscS (EP837_00296), EP837_00297.
